Pathway: Ribosome - Acinetobacter baumannii SDF
KEGG pathway abm03010
Organism: Acinetobacter baumannii SDF (Prokaryotes > Bacteria > other Gammaproteobacteria > Acinetobacter)
Projected from a reference pathway through KEGG orthologs, so not all of it need apply to this organism.
Class: Genetic Information Processing > Translation

Genes:
  rpsA (ABSDF1738): 30S ribosomal protein S1 [K02945]
  rpsB (ABSDF1202): 30S ribosomal protein S2 [K02967]
  rpsC (ABSDF0429): 30S ribosomal protein S3 [K02982]
  rpsD (ABSDF0447): 30S ribosomal protein S4 [K02986]
  rpsE (ABSDF0440): 30S ribosomal protein S5 [K02988]
  rpsF (ABSDF1570): 30S ribosomal protein S6 [K02990]
  rpsG (ABSDF2569): 30S ribosomal protein S7 [K02992]
  rpsH (ABSDF0437): 30S ribosomal protein S8 [K02994]
  rpsI (ABSDF2864): 30S ribosomal protein S9 [K02996]
  rpsJ (ABSDF0422): 30S ribosomal protein S10 [K02946]
  rpsK (ABSDF0446): 30S ribosomal protein S11 [K02948]
  rpsL (ABSDF2570): 30S ribosomal protein S12 [K02950]
  rpsM (ABSDF0445): 30S ribosomal protein S13 [K02952]
  rpsN (ABSDF0436): 30S ribosomal protein S14 [K02954]
  rpsO (ABSDF3155): 30S ribosomal protein S15 [K02956]
  rpsP (ABSDF0326): 30S ribosomal protein S16 [K02959]
  rpsQ (ABSDF0432): 30S ribosomal protein S17 [K02961]
  rpsR (ABSDF1569): 30S ribosomal protein S18 [K02963]
  rpsS (ABSDF0427): 30S ribosomal protein S19 [K02965]
  rpsT (ABSDF1833): 30S ribosomal protein S20 [K02968]
  rpsU (ABSDF1283): 30S ribosomal protein S21 [K02970]
  rplA (ABSDF3246): 50S ribosomal protein L1 [K02863]
  rplB (ABSDF0426): 50S ribosomal protein L2 [K02886]
  rplC (ABSDF0423): 50S ribosomal protein L3 [K02906]
  rplD (ABSDF0424): 50S ribosomal protein L4, regulates expression of S10 operon [K02926]
  rplE (ABSDF0435): 50S ribosomal protein L5 [K02931]
  rplF (ABSDF0438): 50S ribosomal protein L6 [K02933]
  rplL (ABSDF3244): 50S ribosomal protein L7/L12 [K02935]
  rplI (ABSDF1568): 50S ribosomal protein L9 [K02939]
  rplJ (ABSDF3245): 50S ribosomal protein L10 [K02864]
  rplK (ABSDF3247): 50S ribosomal protein L11 [K02867]
  rplM (ABSDF2863): 50S ribosomal protein L13 [K02871]
  rplN (ABSDF0433): 50S ribosomal protein L14 [K02874]
  rplO (ABSDF0442): 50S ribosomal protein L15 [K02876]
  rplP (ABSDF0430): 50S ribosomal protein L16 [K02878]
  rplQ (ABSDF0449): 50S ribosomal protein L17 [K02879]
  rplR (ABSDF0439): 50S ribosomal protein L18 [K02881]
  rplS (ABSDF0329): 50S ribosomal protein L19 [K02884]
  rplT (ABSDF2914): 50S ribosomal protein L20, also posttranslational autoregulator [K02887]
  rplU (ABSDF0743): 50S ribosomal protein L21 [K02888]
  rplV (ABSDF0428): 50S ribosomal protein L22 [K02890]
  rplW (ABSDF0425): 50S ribosomal protein L23 [K02892]
  rplX (ABSDF0434): 50S ribosomal protein L24 [K02895]
  rplY (ABSDF2628): 50S ribosomal protein L25 [K02897]
  rpmA (ABSDF0744): 50S ribosomal protein L27 [K02899]
  rpmB (ABSDF3063): 50S ribosomal protein L28 [K02902]
  rpmC (ABSDF0431): 50S ribosomal protein L29 [K02904]
  rpmD (ABSDF0441): 50S ribosomal protein L30 [K02907]
  rpmE2 (ABSDF3120): 50S ribosomal protein L31 type B [K02909]
  rpmE (ABSDF1137): 50S ribosomal protein L31 [K02909]
  rpmF (ABSDF2642): 50S ribosomal protein L32 [K02911]
  rpmG (ABSDF3064): 50S ribosomal protein L33 [K02913]
  rpmH (ABSDF3683): 50S ribosomal protein L34 [K02914]
  rpmI (ABSDF2915): 50S ribosomal protein L35 [K02916]
  rpmJ (ABSDF0444): 50S ribosomal protein L36 [K02919]
  ABSDF_16S_1: ribosomal RNA 16S [K01977]
  ABSDF_16S_5: ribosomal RNA 16S [K01977]
  ABSDF_16S_4: ribosomal RNA 16S [K01977]
  ABSDF_16S_2: ribosomal RNA 16S [K01977]
  ABSDF_16S_3: ribosomal RNA 16S [K01977]
  ABSDF_23S_1: ribosomal RNA 23S [K01980]
  ABSDF_23S_4: ribosomal RNA 23S [K01980]
  ABSDF_23S_5: ribosomal RNA 23S [K01980]
  ABSDF_23S_3: ribosomal RNA 23S [K01980]
  ABSDF_23S_2: ribosomal RNA 23S [K01980]
  ABSDF_5S_1: ribosomal RNA 5S [K01985]
  ABSDF_5S_5: ribosomal RNA 5S [K01985]
  ABSDF_5S_3: ribosomal RNA 5S [K01985]
  ABSDF_5S_4: ribosomal RNA 5S [K01985]
  ABSDF_5S_2: ribosomal RNA 5S [K01985]
